Glycine, serine, alanine, and threonine metabolism in Acinetobacter baumannii NIPH 2061
Subsystem of AGORA2 Acinetobacter baumannii NIPH 2061, a genome-scale metabolic model of Acinetobacter baumannii NIPH 2061, version 2.01. It holds 22 reactions and 28 genes.

1. Aminoacetone:Oxygen Oxidoreductase (Deaminating) (Flavin-Containing) (AACTOOR), EC 1.4.3.21, 1.4.3.4, 1.4.3.6
   ammonioacetone + H2O + O2 -> Hydrogen peroxide + methylglyoxal + Ammonium  (cytosol)
   Genes: F977_RS14965

2. aspartate kinase, irreversible (ASPKi)
   L-aspartate + ATP -> 4-Phospho-L-aspartate + ADP  (cytosol)
   Genes: 1217645.3.1261.peg

3. aspartate-semialdehyde dehydrogenase (ASAD), EC 1.2.1.11
   L-Aspartate 4-semialdehyde + NADP+ + phosphate <-> 4-Phospho-L-aspartate + H+ + NADPH  (cytosol)
   Genes: 1217645.3.440_2.peg

4. choline dehydrogenase (CHOLD), EC 1.1.1.-, 1.1.1.1
   Choline + NAD+ -> betaine aldehyde + H+ + NADH  (cytosol)
   Genes: F977_RS09745

5. betaine-aldehyde dehydrogenase (BETALDHx), EC 1.2.1.8
   betaine aldehyde + H2O + NAD+ -> glycine betaine + 2 H+ + NADH  (cytosol)
   Genes: F977_RS09750

6. betaine-aldehyde dehydrogenase (BETALDHy), EC 1.2.1.8
   betaine aldehyde + H2O + NADP+ -> glycine betaine + 2 H+ + NADPH  (cytosol)
   Genes: F977_RS09750

7. pro-D[c]:oxygen oxidoreductase (deaminating) (D_PROHOX), EC 1.4.3.3
   O2 + D-proline -> 1-pyrroline-2-carboxylate + Hydrogen peroxide + H+  (cytosol)
   Genes: F977_RS11845

8. glycerate dehydrogenase (GLYD), EC 1.1.1.29
   H+ + 3-hydroxypyruvate + NADH <-> D-glycerate + NAD+  (cytosol)
   Genes: F977_RS17160

9. Glycerate dehydrogenase (NADP) (GLYDy), EC 1.1.1.79, 1.1.1.81
   H+ + 3-hydroxypyruvate + NADPH <-> D-glycerate + NADP+  (cytosol)
   Genes: F977_RS17160

10. homoserine dehydrogenase (NADH) (HSDx), EC 1.1.1.3
   L-homoserine + NAD+ <-> L-Aspartate 4-semialdehyde + H+ + NADH  (cytosol)
   Genes: 1217645.3.1851.peg or 1217645.3.261.peg

11. homoserine dehydrogenase (NADPH) (HSDy), EC 1.1.1.3
   L-homoserine + NADP+ <-> L-Aspartate 4-semialdehyde + H+ + NADPH  (cytosol)
   Genes: 1217645.3.1851.peg or 1217645.3.261.peg

12. homoserine kinase (HSK), EC 2.7.1.39
   ATP + L-homoserine -> ADP + H+ + O-phosphonato-L-homoserine(2-)  (cytosol)
   Genes: 1217645.3.3445_6.peg

13. Threonine Synthase (THRS), EC 4.2.3.1
   H2O + O-phosphonato-L-homoserine(2-) -> phosphate + L-threonine  (cytosol)
   Genes: 1217645.3.260.peg

14. L-Threonine Deaminase (THRD_L), EC 4.3.1.19
   L-threonine -> 2-Oxobutanoate + Ammonium  (cytosol)
   Genes: 1217645.3.2135_1.peg or 1217645.3.2666_2.peg or 1217645.3.2667_2.peg or 1217645.3.3043_2.peg

15. 3-Phospho-D-glycerateNAD+ 2-oxidoreductase (PGCDr), EC 1.1.1.95
   3-Phospho-D-glycerate + NAD+ <-> 3-phosphonatooxypyruvate(3-) + H+ + NADH  (cytosol)
   Genes: 1217645.3.2001.peg

16. Phosphoserine Transaminase (PSERT), EC 2.6.1.52
   3-phosphonatooxypyruvate(3-) + L-glutamate -> 2-Oxoglutarate + O-Phospho-L-serine  (cytosol)
   Genes: 1217645.3.2865_2.peg

17. Phosphoserine Phosphatase (L-Serine) (PSP_L), EC 3.1.3.3
   H2O + O-Phospho-L-serine -> phosphate + L-serine  (cytosol)
   Genes: 1217645.3.2776_4.peg or 1217645.3.3025_4.peg or 1217645.3.3242_4.peg or 1217645.3.3590_4.peg or 1217645.3.423_4.peg

18. Glycine Hydroxymethyltransferase, Reversible (GHMT2r), EC 2.1.2.1
   L-serine + 5,6,7,8-Tetrahydrofolate <-> Glycine + H2O + 5,10-Methylenetetrahydrofolate  (cytosol)
   Genes: 1217645.3.2581.peg

19. glycine-cleavage complex (GCCa), EC 1.4.4.2
   Glycine + H+ + Lipoylprotein -> S-Aminomethyldihydrolipoylprotein + CO2  (cytosol)
   Genes: F977_RS19265 or F977_RS19250

20. glycine cleavage complex (GCCb), EC 2.1.2.10
   S-Aminomethyldihydrolipoylprotein + 5,6,7,8-Tetrahydrofolate -> Dihydrolipolprotein + 5,10-Methylenetetrahydrofolate + Ammonium  (cytosol)
   Genes: unknown gene and F977_RS13065

21. glycine-cleavage complex (GCCc), EC 1.8.1.4
   Dihydrolipolprotein + NAD+ -> H+ + Lipoylprotein + NADH  (cytosol)
   Genes: F977_RS20440 or ((F977_RS19265 or F977_RS19250) and F977_RS13065) or (F977_RS13065 and unknown genes

22. d_Serine deaminase (SERD_D), EC 4.3.1.18
   D-serine -> Ammonium + Pyruvate  (cytosol)
   Genes: F977_RS09975